S80_minglc_871_04-11-2021 (andreas-wagner-uzh/community-assembly-2022): Amino sugar and nucleotide sugar metabolism
Organism: an organism or community that the file does not name
3 reactions.
The model file names no subsystems; reactions are grouped by the subsystem or pathway that their identifiers have in BiGG, VMH, KEGG or MetaCyc, so a group may be only a fragment of its pathway.

reaction | equation | compartment | EC | gene rule | PMID
UDP-L-rhamnose:NADP+ 4-oxidoreductase | NADPH + H+ + UDP-4-keto-rhamnose => NADP + UDP-L-rhamnose | cytosol | - | - | -
Acetyl-CoA:D-glucosamine-6-phosphate N-acetyltransferase | Acetyl-CoA + gam6p => CoA + acgam6p | cytosol | - | - | -
N-Acetyl-D-glucosamine 1-phosphate 1,6-phosphomutase | acgam6p <=> 2-acetamido-2-deoxy-1-O-phosphonato-alpha-D-glucopyranose | cytosol | - | - | -